One subsystem of pcSecYeast_NG (edkerk/pcSecYeastSpecies), a genome-scale metabolic model of Saccharomyces cerevisiae S288C: 9715 reactions and 290 genes (part 21 of 43).
The model file names no subsystems; reactions are grouped by the subsystem or pathway that their identifiers have in BiGG, VMH, KEGG or MetaCyc, so a group may be only a fragment of its pathway.

reaction | equation | compartment | EC | gene rule | PMID
r_0630_complex_formation | YER019W_folding [cell envelope] => r_0630_complex [cytoplasm] | several | - | - | -
r_0631_complex_formation | YER019W_folding [cell envelope] => r_0631_complex [cytoplasm] | several | - | - | -
r_0632_complex_formation | YER019W_folding [cell envelope] => r_0632_complex [cytoplasm] | several | - | - | -
r_0633_complex_formation | YER019W_folding [cell envelope] => r_0633_complex [cytoplasm] | several | - | - | -
r_0634_complex_formation | YER019W_folding [cell envelope] => r_0634_complex [cytoplasm] | several | - | - | -
r_0635_complex_formation | YER019W_folding [cell envelope] => r_0635_complex [cytoplasm] | several | - | - | -
r_0636_complex_formation | YER019W_folding [cell envelope] => r_0636_complex [cytoplasm] | several | - | - | -
r_0637_complex_formation | YER019W_folding [cell envelope] => r_0637_complex [cytoplasm] | several | - | - | -
r_0638_complex_formation | YER019W_folding [cell envelope] => r_0638_complex [cytoplasm] | several | - | - | -
r_0639_complex_formation | YER019W_folding [cell envelope] => r_0639_complex [cytoplasm] | several | - | - | -
r_0640_complex_formation | YER019W_folding [cell envelope] => r_0640_complex [cytoplasm] | several | - | - | -
r_0641_complex_formation | YER019W_folding [cell envelope] => r_0641_complex [cytoplasm] | several | - | - | -
r_0642_complex_formation | YER019W_folding [cell envelope] => r_0642_complex [cytoplasm] | several | - | - | -
r_0643_complex_formation | YER019W_folding [cell envelope] => r_0643_complex [cytoplasm] | several | - | - | -
r_0644_complex_formation | YER019W_folding [cell envelope] => r_0644_complex [cytoplasm] | several | - | - | -
r_0645_complex_formation | YER019W_folding [cell envelope] => r_0645_complex [cytoplasm] | several | - | - | -
YER026C_Post_translation_PSTA_sec_BIP_NEFS_complex | 7 H2O [cytoplasm] + 7 ATP [cytoplasm] + YER026C_translocate_3 [cytoplasm] => 7 H+ [cytoplasm] + 7 phosphate [cytoplasm] + 7 ADP [cytoplasm] + YER026C [endoplasmic reticulum] | several | - | - | -
YER026C_Survaliancecplx formation of misfoled protein_Yos9p_Hrd1p_Hrd3p | 8 Ubiquitin_for_Transfer [cytoplasm] + YER026C_misf_G5 [endoplasmic reticulum] => 8 Ubiquitin [cytoplasm] + YER026C_misf_G6 [cytoplasm] | several | - | - | -
YER026C_COPII_common_ERGLA_Sec12p_Sar1p_Sec23p_Sec24p_Erv29p COPII formation | YER026C_COP_coated [endoplasmic reticulum] => YER026C_COP_coated [cytoplasm] | several | - | - | -
YER026C_COPII_common_ERGLA_Ypt1p_Uso1p_bug1p_Bet3p_Bet5p_Trs20p_Trs23p_Trs31p_Trs33p COPII fusion | H2O [cytoplasm] + GTP [cytoplasm] + YER026C_COP_coated [cytoplasm] => H+ [cytoplasm] + phosphate [cytoplasm] + GDP [cytoplasm] + YER026C [Golgi] | several | - | - | -
YER026C mature GLER COPI formation Arf1p Gea1p Gea2p Rer1p Erd2p Cop1p Sec26p Sec27p Sec21p Ret2p Sec28p Ret3p | 2 H2O [cytoplasm] + 2 GTP [cytoplasm] + YER026C_mature [Golgi] => 2 H+ [cytoplasm] + 2 phosphate [cytoplasm] + 2 GDP [cytoplasm] + YER026C_mature_COPI_G1 [cytoplasm] | several | - | - | -
YER026C mature GLER COPI uncoating and fission Rer1p Ret2p Cop1p Sec27p Sec21p Bet1p | YER026C_mature_COPI_G1 [cytoplasm] => YER026C_mature [endoplasmic reticulum] | several | - | - | -
Importing YER037W into n | YER037W_peptide [cytoplasm] => YER037W_peptide [nucleus] | several | - | - | -
export YER037W subunit from n | YER037W_subunit [nucleus] => YER037W_subunit [cytoplasm] | several | - | - | -
Importing YER042W into n | YER042W_peptide [cytoplasm] => YER042W_peptide [nucleus] | several | - | - | -
export YER042W subunit from n | YER042W_subunit [nucleus] => YER042W_subunit [cytoplasm] | several | - | - | -
Importing YER053C into m | YER053C_peptide [cytoplasm] => YER053C_peptide [mitochondrion] | several | - | - | -
export YER053C subunit from m | YER053C_subunit [mitochondrion] => YER053C_subunit [cytoplasm] | several | - | - | -
YER056C_Post_translation_PSTA_sec_BIP_NEFS_complex | 13 H2O [cytoplasm] + 13 ATP [cytoplasm] + YER056C_translocate_3 [cytoplasm] => 13 H+ [cytoplasm] + 13 phosphate [cytoplasm] + 13 ADP [cytoplasm] + YER056C [endoplasmic reticulum] | several | - | - | -
YER056C_Survaliancecplx formation of misfoled protein_Yos9p_Hrd1p_Hrd3p | 8 Ubiquitin_for_Transfer [cytoplasm] + YER056C_misf_G5 [endoplasmic reticulum] => 8 Ubiquitin [cytoplasm] + YER056C_misf_G6 [cytoplasm] | several | - | - | -
YER056C_COPII_common_ERGLA_Sec12p_Sar1p_Sec23p_Sec24p_Erv29p COPII formation | YER056C_COP_coated [endoplasmic reticulum] => YER056C_COP_coated [cytoplasm] | several | - | - | -
YER056C_COPII_common_ERGLA_Ypt1p_Uso1p_bug1p_Bet3p_Bet5p_Trs20p_Trs23p_Trs31p_Trs33p COPII fusion | H2O [cytoplasm] + GTP [cytoplasm] + YER056C_COP_coated [cytoplasm] => H+ [cytoplasm] + phosphate [cytoplasm] + GDP [cytoplasm] + YER056C [Golgi] | several | - | - | -
YER056C mature LDSV Arf1p Sec3p Sec5p Sec6p Sec8p Sec10p Sec15p Exo70p Exo84p Sec4p Chc1p Clc1p | H2O [cytoplasm] + GTP [cytoplasm] + YER056C_mature [Golgi] => H+ [cytoplasm] + phosphate [cytoplasm] + GDP [cytoplasm] + YER056C_folding [cell envelope] | several | - | - | -
r_1108_1_complex_formation | YER056C_folding [cell envelope] => r_1108_1_complex [cytoplasm] | several | - | - | -
r_1133_1_complex_formation | YER056C_folding [cell envelope] => r_1133_1_complex [cytoplasm] | several | - | - | -
r_1176_1_fwd_complex_formation | YER056C_folding [cell envelope] => r_1176_1_fwd_complex [cytoplasm] | several | - | - | -
r_1176_1_rvs_complex_formation | YER056C_folding [cell envelope] => r_1176_1_rvs_complex [cytoplasm] | several | - | - | -
YER060W_Post_translation_PSTA_sec_BIP_NEFS_complex | 13 H2O [cytoplasm] + 13 ATP [cytoplasm] + YER060W_translocate_3 [cytoplasm] => 13 H+ [cytoplasm] + 13 phosphate [cytoplasm] + 13 ADP [cytoplasm] + YER060W [endoplasmic reticulum] | several | - | - | -
YER060W_Survaliancecplx formation of misfoled protein_Yos9p_Hrd1p_Hrd3p | 8 Ubiquitin_for_Transfer [cytoplasm] + YER060W_misf_G5 [endoplasmic reticulum] => 8 Ubiquitin [cytoplasm] + YER060W_misf_G6 [cytoplasm] | several | - | - | -
YER060W_COPII_common_ERGLA_Sec12p_Sar1p_Sec23p_Sec24p_Erv29p COPII formation | YER060W_COP_coated [endoplasmic reticulum] => YER060W_COP_coated [cytoplasm] | several | - | - | -
YER060W_COPII_common_ERGLA_Ypt1p_Uso1p_bug1p_Bet3p_Bet5p_Trs20p_Trs23p_Trs31p_Trs33p COPII fusion | H2O [cytoplasm] + GTP [cytoplasm] + YER060W_COP_coated [cytoplasm] => H+ [cytoplasm] + phosphate [cytoplasm] + GDP [cytoplasm] + YER060W [Golgi] | several | - | - | -
YER060W mature LDSV Arf1p Sec3p Sec5p Sec6p Sec8p Sec10p Sec15p Exo70p Exo84p Sec4p Chc1p Clc1p | H2O [cytoplasm] + GTP [cytoplasm] + YER060W_mature [Golgi] => H+ [cytoplasm] + phosphate [cytoplasm] + GDP [cytoplasm] + YER060W_folding [cell envelope] | several | - | - | -
r_1108_2_complex_formation | YER060W_folding [cell envelope] => r_1108_2_complex [cytoplasm] | several | - | - | -
r_1133_2_complex_formation | YER060W_folding [cell envelope] => r_1133_2_complex [cytoplasm] | several | - | - | -
r_1176_2_fwd_complex_formation | YER060W_folding [cell envelope] => r_1176_2_fwd_complex [cytoplasm] | several | - | - | -
r_1176_2_rvs_complex_formation | YER060W_folding [cell envelope] => r_1176_2_rvs_complex [cytoplasm] | several | - | - | -
YER060W_A_Post_translation_PSTA_sec_BIP_NEFS_complex | 13 H2O [cytoplasm] + 13 ATP [cytoplasm] + YER060W_A_translocate_3 [cytoplasm] => 13 H+ [cytoplasm] + 13 phosphate [cytoplasm] + 13 ADP [cytoplasm] + YER060W_A [endoplasmic reticulum] | several | - | - | -
YER060W_A_Survaliancecplx formation of misfoled protein_Yos9p_Hrd1p_Hrd3p | 8 Ubiquitin_for_Transfer [cytoplasm] + YER060W_A_misf_G5 [endoplasmic reticulum] => 8 Ubiquitin [cytoplasm] + YER060W_A_misf_G6 [cytoplasm] | several | - | - | -
YER060W_A_COPII_common_ERGLA_Sec12p_Sar1p_Sec23p_Sec24p_Erv29p COPII formation | YER060W_A_COP_coated [endoplasmic reticulum] => YER060W_A_COP_coated [cytoplasm] | several | - | - | -
YER060W_A_COPII_common_ERGLA_Ypt1p_Uso1p_bug1p_Bet3p_Bet5p_Trs20p_Trs23p_Trs31p_Trs33p COPII fusion | H2O [cytoplasm] + GTP [cytoplasm] + YER060W_A_COP_coated [cytoplasm] => H+ [cytoplasm] + phosphate [cytoplasm] + GDP [cytoplasm] + YER060W_A [Golgi] | several | - | - | -
YER060W A mature LDSV Arf1p Sec3p Sec5p Sec6p Sec8p Sec10p Sec15p Exo70p Exo84p Sec4p Chc1p Clc1p | H2O [cytoplasm] + GTP [cytoplasm] + YER060W_A_mature [Golgi] => H+ [cytoplasm] + phosphate [cytoplasm] + GDP [cytoplasm] + YER060W_A_folding [cell envelope] | several | - | - | -
r_1108_3_complex_formation | YER060W_A_folding [cell envelope] => r_1108_3_complex [cytoplasm] | several | - | - | -
r_1133_3_complex_formation | YER060W_A_folding [cell envelope] => r_1133_3_complex [cytoplasm] | several | - | - | -
r_1176_3_fwd_complex_formation | YER060W_A_folding [cell envelope] => r_1176_3_fwd_complex [cytoplasm] | several | - | - | -
r_1176_3_rvs_complex_formation | YER060W_A_folding [cell envelope] => r_1176_3_rvs_complex [cytoplasm] | several | - | - | -
Importing YER061C into m | YER061C_peptide [cytoplasm] => YER061C_peptide [mitochondrion] | several | - | - | -
export YER061C subunit from m | YER061C_subunit [mitochondrion] => YER061C_subunit [cytoplasm] | several | - | - | -
Importing YER069W into m | YER069W_peptide [cytoplasm] => YER069W_peptide [mitochondrion] | several | - | - | -
export YER069W subunit from m | YER069W_subunit [mitochondrion] => YER069W_subunit [cytoplasm] | several | - | - | -
YER070W_Post_translation_PSTA_sec_BIP_NEFS_complex | 22 H2O [cytoplasm] + 22 ATP [cytoplasm] + YER070W_translocate_3 [cytoplasm] => 22 H+ [cytoplasm] + 22 phosphate [cytoplasm] + 22 ADP [cytoplasm] + YER070W [endoplasmic reticulum] | several | - | - | -
YER070W_DSB_Survaliancecplx formation of misfoled protein_Yos9p_Hrd1p_Hrd3p | 8 Ubiquitin_for_Transfer [cytoplasm] + YER070W_DSB_misf_G5 [endoplasmic reticulum] => 8 Ubiquitin [cytoplasm] + YER070W_DSB_misf_G6 [cytoplasm] | several | - | - | -
YER070W_DSB_COPII_common_ERGLA_Sec12p_Sar1p_Sec23p_Sec24p_Erv29p COPII formation | YER070W_DSB_COP_coated [endoplasmic reticulum] => YER070W_DSB_COP_coated [cytoplasm] | several | - | - | -
YER070W_DSB_COPII_common_ERGLA_Ypt1p_Uso1p_bug1p_Bet3p_Bet5p_Trs20p_Trs23p_Trs31p_Trs33p COPII fusion | H2O [cytoplasm] + GTP [cytoplasm] + YER070W_DSB_COP_coated [cytoplasm] => H+ [cytoplasm] + phosphate [cytoplasm] + GDP [cytoplasm] + YER070W_DSB [Golgi] | several | - | - | -
YER070W DSB mature transportFromGolgiToOthercompartment | YER070W_DSB_mature [Golgi] => YER070W_folding [cytoplasm] | several | - | - | -
Importing YER073W into m | YER073W_peptide [cytoplasm] => YER073W_peptide [mitochondrion] | several | - | - | -
export YER073W subunit from m | YER073W_subunit [mitochondrion] => YER073W_subunit [cytoplasm] | several | - | - | -
Importing YER086W into m | YER086W_peptide [cytoplasm] => YER086W_peptide [mitochondrion] | several | - | - | -
export YER086W subunit from m | YER086W_subunit [mitochondrion] => YER086W_subunit [cytoplasm] | several | - | - | -
Importing YER087W into m | YER087W_peptide [cytoplasm] => YER087W_peptide [mitochondrion] | several | - | - | -
export YER087W subunit from m | YER087W_subunit [mitochondrion] => YER087W_subunit [cytoplasm] | several | - | - | -
YER091C_Post_translation_PSTA_sec_BIP_NEFS_complex | 19 H2O [cytoplasm] + 19 ATP [cytoplasm] + YER091C_translocate_3 [cytoplasm] => 19 H+ [cytoplasm] + 19 phosphate [cytoplasm] + 19 ADP [cytoplasm] + YER091C [endoplasmic reticulum] | several | - | - | -
YER091C_Survaliancecplx formation of misfoled protein_Yos9p_Hrd1p_Hrd3p | 8 Ubiquitin_for_Transfer [cytoplasm] + YER091C_misf_G5 [endoplasmic reticulum] => 8 Ubiquitin [cytoplasm] + YER091C_misf_G6 [cytoplasm] | several | - | - | -
YER091C_COPII_common_ERGLA_Sec12p_Sar1p_Sec23p_Sec24p_Erv29p COPII formation | YER091C_COP_coated [endoplasmic reticulum] => YER091C_COP_coated [cytoplasm] | several | - | - | -
YER091C_COPII_common_ERGLA_Ypt1p_Uso1p_bug1p_Bet3p_Bet5p_Trs20p_Trs23p_Trs31p_Trs33p COPII fusion | H2O [cytoplasm] + GTP [cytoplasm] + YER091C_COP_coated [cytoplasm] => H+ [cytoplasm] + phosphate [cytoplasm] + GDP [cytoplasm] + YER091C [Golgi] | several | - | - | -
YER091C mature LDSV Arf1p Sec3p Sec5p Sec6p Sec8p Sec10p Sec15p Exo70p Exo84p Sec4p Chc1p Clc1p | H2O [cytoplasm] + GTP [cytoplasm] + YER091C_mature [Golgi] => H+ [cytoplasm] + phosphate [cytoplasm] + GDP [cytoplasm] + YER091C_folding [cell envelope] | several | - | - | -
r_0085_complex_formation | YER091C_folding [cell envelope] => r_0085_complex [cytoplasm] | several | - | - | -
r_0727_complex_formation | YER091C_folding [cell envelope] => r_0727_complex [cytoplasm] | several | - | - | -
YER119C Signal peptidase | H2O [cytoplasm] + YER119C_translocate_3 [cytoplasm] => YER119C [endoplasmic reticulum] + YER119C_sp [endoplasmic reticulum] | several | - | - | -
YER119C_export sp to cytosol | YER119C_sp [endoplasmic reticulum] => YER119C_sp [cytoplasm] | several | - | - | -
YER119C_Survaliancecplx formation of misfoled protein_Yos9p_Hrd1p_Hrd3p | 8 Ubiquitin_for_Transfer [cytoplasm] + YER119C_misf_G5 [endoplasmic reticulum] => 8 Ubiquitin [cytoplasm] + YER119C_misf_G6 [cytoplasm] | several | - | - | -
YER119C_COPII_common_ERGLA_Sec12p_Sar1p_Sec23p_Sec24p_Erv29p COPII formation | YER119C_COP_coated [endoplasmic reticulum] => YER119C_COP_coated [cytoplasm] | several | - | - | -
YER119C_COPII_common_ERGLA_Ypt1p_Uso1p_bug1p_Bet3p_Bet5p_Trs20p_Trs23p_Trs31p_Trs33p COPII fusion | H2O [cytoplasm] + GTP [cytoplasm] + YER119C_COP_coated [cytoplasm] => H+ [cytoplasm] + phosphate [cytoplasm] + GDP [cytoplasm] + YER119C [Golgi] | several | - | - | -
YER119C_mature_Direct vacuol transit pathway_Apl6p_Aps3p_Apm3p_Apl5p_Vam3p_Clc1p_Chc1p_Arf1p_Swa2p_Vps1p | 4 H2O [cytoplasm] + 4 GTP [cytoplasm] + YER119C_mature [Golgi] => 4 H+ [cytoplasm] + 4 phosphate [cytoplasm] + 4 GDP [cytoplasm] + YER119C_folding [vacuolar membrane] | several | - | - | -
r_1189_complex_formation | YER119C_folding [vacuolar membrane] => r_1189_complex [cytoplasm] | several | - | - | -
r_1195_complex_formation | YER119C_folding [vacuolar membrane] => r_1195_complex [cytoplasm] | several | - | - | -
Importing YER141W into m | YER141W_peptide [cytoplasm] => YER141W_peptide [mitochondrion] | several | - | - | -
export YER141W subunit from m | YER141W_subunit [mitochondrion] => YER141W_subunit [cytoplasm] | several | - | - | -
Importing YER152C into n | YER152C_peptide [cytoplasm] => YER152C_peptide [nucleus] | several | - | - | -
export YER152C subunit from n | YER152C_subunit [nucleus] => YER152C_subunit [cytoplasm] | several | - | - | -
Importing YER163C into n | YER163C_peptide [cytoplasm] => YER163C_peptide [nucleus] | several | - | - | -
export YER163C subunit from n | YER163C_subunit [nucleus] => YER163C_subunit [cytoplasm] | several | - | - | -
Importing YER170W into m | YER170W_peptide [cytoplasm] => YER170W_peptide [mitochondrion] | several | - | - | -
export YER170W subunit from m | YER170W_subunit [mitochondrion] => YER170W_subunit [cytoplasm] | several | - | - | -
Importing YER174C into n | YER174C_peptide [cytoplasm] => YER174C_peptide [nucleus] | several | - | - | -
export YER174C subunit from n | YER174C_subunit [nucleus] => YER174C_subunit [cytoplasm] | several | - | - | -
Importing YER178W into m | YER178W_peptide [cytoplasm] => YER178W_peptide [mitochondrion] | several | - | - | -
export YER178W subunit from m | YER178W_subunit [mitochondrion] => YER178W_subunit [cytoplasm] | several | - | - | -
Importing YER183C into m | YER183C_peptide [cytoplasm] => YER183C_peptide [mitochondrion] | several | - | - | -
export YER183C subunit from m | YER183C_subunit [mitochondrion] => YER183C_subunit [cytoplasm] | several | - | - | -
Importing YFL001W into n | YFL001W_peptide [cytoplasm] => YFL001W_peptide [nucleus] | several | - | - | -
export YFL001W subunit from n | YFL001W_subunit [nucleus] => YFL001W_subunit [cytoplasm] | several | - | - | -
YFL011W_Post_translation_PSTA_sec_BIP_NEFS_complex | 14 H2O [cytoplasm] + 14 ATP [cytoplasm] + YFL011W_translocate_3 [cytoplasm] => 14 H+ [cytoplasm] + 14 phosphate [cytoplasm] + 14 ADP [cytoplasm] + YFL011W [endoplasmic reticulum] | several | - | - | -
YFL011W_M9_Survaliancecplx formation of misfoled protein_Yos9p_Hrd1p_Hrd3p | 8 Ubiquitin_for_Transfer [cytoplasm] + YFL011W_M9_misf_G5 [endoplasmic reticulum] => 8 Ubiquitin [cytoplasm] + YFL011W_M9_misf_G6 [cytoplasm] | several | - | - | -
YFL011W M9 ERAD sec Dsk2p Rad23p Png1p Uba1p complex | YFL011W_M9_misf_G6 [cytoplasm] => 2 N-acetyl-alpha-D-glucosamine 1-phosphate [cytoplasm] + 7 D-mannose [endoplasmic reticulum] + YFL011W_misfolding [cytoplasm] | several | - | - | -
YFL011W_M8_COPII_common_ERGLA_Sec12p_Sar1p_Sec23p_Sec24p_Erv29p COPII formation | YFL011W_M8_COP_coated [endoplasmic reticulum] => YFL011W_M8_COP_coated [cytoplasm] | several | - | - | -
YFL011W_M8_COPII_common_ERGLA_Ypt1p_Uso1p_bug1p_Bet3p_Bet5p_Trs20p_Trs23p_Trs31p_Trs33p COPII fusion | H2O [cytoplasm] + GTP [cytoplasm] + YFL011W_M8_COP_coated [cytoplasm] => H+ [cytoplasm] + phosphate [cytoplasm] + GDP [cytoplasm] + YFL011W_M8 [Golgi] | several | - | - | -
YFL011W M8 GNG M3GNA4G2S2 mature LDSV Arf1p Sec3p Sec5p Sec6p Sec8p Sec10p Sec15p Exo70p Exo84p Sec4p Chc1p Clc1p | H2O [cytoplasm] + GTP [cytoplasm] + YFL011W_M8_GNG_M3GNA4G2S2_mature [Golgi] => H+ [cytoplasm] + phosphate [cytoplasm] + GDP [cytoplasm] + YFL011W_folding [cell envelope] | several | - | - | -
r_1134_6_complex_formation | YFL011W_folding [cell envelope] => r_1134_6_complex [cytoplasm] | several | - | - | -
r_1135_2_complex_formation | YFL011W_folding [cell envelope] => r_1135_2_complex [cytoplasm] | several | - | - | -
r_1139_6_complex_formation | YFL011W_folding [cell envelope] => r_1139_6_complex [cytoplasm] | several | - | - | -
r_1166_8_complex_formation | YFL011W_folding [cell envelope] => r_1166_8_complex [cytoplasm] | several | - | - | -
r_1910_6_fwd_complex_formation | YFL011W_folding [cell envelope] => r_1910_6_fwd_complex [cytoplasm] | several | - | - | -
r_1910_6_rvs_complex_formation | YFL011W_folding [cell envelope] => r_1910_6_rvs_complex [cytoplasm] | several | - | - | -
r_4395_6_fwd_complex_formation | YFL011W_folding [cell envelope] => r_4395_6_fwd_complex [cytoplasm] | several | - | - | -
r_4395_6_rvs_complex_formation | YFL011W_folding [cell envelope] => r_4395_6_rvs_complex [cytoplasm] | several | - | - | -
Importing YFL017C into n | YFL017C_peptide [cytoplasm] => YFL017C_peptide [nucleus] | several | - | - | -
export YFL017C subunit from n | YFL017C_subunit [nucleus] => YFL017C_subunit [cytoplasm] | several | - | - | -
YFL018C_Post_translation_PSTA_sec_BIP_NEFS_complex | 13 H2O [cytoplasm] + 13 ATP [cytoplasm] + YFL018C_translocate_3 [cytoplasm] => 13 H+ [cytoplasm] + 13 phosphate [cytoplasm] + 13 ADP [cytoplasm] + YFL018C [endoplasmic reticulum] | several | - | - | -
YFL018C_DSB_Survaliancecplx formation of misfoled protein_Yos9p_Hrd1p_Hrd3p | 8 Ubiquitin_for_Transfer [cytoplasm] + YFL018C_DSB_misf_G5 [endoplasmic reticulum] => 8 Ubiquitin [cytoplasm] + YFL018C_DSB_misf_G6 [cytoplasm] | several | - | - | -
YFL018C_DSB_COPII_common_ERGLA_Sec12p_Sar1p_Sec23p_Sec24p_Erv29p COPII formation | YFL018C_DSB_COP_coated [endoplasmic reticulum] => YFL018C_DSB_COP_coated [cytoplasm] | several | - | - | -
YFL018C_DSB_COPII_common_ERGLA_Ypt1p_Uso1p_bug1p_Bet3p_Bet5p_Trs20p_Trs23p_Trs31p_Trs33p COPII fusion | H2O [cytoplasm] + GTP [cytoplasm] + YFL018C_DSB_COP_coated [cytoplasm] => H+ [cytoplasm] + phosphate [cytoplasm] + GDP [cytoplasm] + YFL018C_DSB [Golgi] | several | - | - | -
YFL018C DSB mature transportFromGolgiToOthercompartment | YFL018C_DSB_mature [Golgi] => YFL018C_folding [mitochondrion] | several | - | - | -
r_0501_complex_formation | YFL018C_folding [mitochondrion] + YAL044C_folding [mitochondrion] + YDR019C_folding [mitochondrion] + YMR189W_folding [mitochondrion] => r_0501_complex [cytoplasm] | several | - | - | -
r_0504_complex_formation | YFL018C_folding [mitochondrion] + YAL044C_folding [mitochondrion] + YDR019C_folding [mitochondrion] + YMR189W_folding [mitochondrion] => r_0504_complex [cytoplasm] | several | - | - | -
r_0505_1_complex_formation | YFL018C_folding [mitochondrion] + YAL044C_folding [mitochondrion] + YDR019C_folding [mitochondrion] + YMR189W_folding [mitochondrion] => r_0505_1_complex [cytoplasm] | several | - | - | -
r_0505_2_complex_formation | YFL018C_folding [mitochondrion] + YDR148C_folding [mitochondrion] + YIL125W_folding [mitochondrion] => r_0505_2_complex [cytoplasm] | several | - | - | -
r_0506_complex_formation | YFL018C_folding [mitochondrion] + YAL044C_folding [mitochondrion] + YDR019C_folding [mitochondrion] + YMR189W_folding [mitochondrion] => r_0506_complex [cytoplasm] | several | - | - | -
r_0507_complex_formation | YFL018C_folding [mitochondrion] + YAL044C_folding [mitochondrion] + YDR019C_folding [mitochondrion] + YMR189W_folding [mitochondrion] => r_0507_complex [cytoplasm] | several | - | - | -
r_0508_complex_formation | YFL018C_folding [mitochondrion] + YAL044C_folding [mitochondrion] + YDR019C_folding [mitochondrion] + YMR189W_folding [mitochondrion] => r_0508_complex [cytoplasm] | several | - | - | -
r_0509_complex_formation | YFL018C_folding [mitochondrion] + YAL044C_folding [mitochondrion] + YDR019C_folding [mitochondrion] + YMR189W_folding [mitochondrion] => r_0509_complex [cytoplasm] | several | - | - | -
r_0831_complex_formation | YFL018C_folding [mitochondrion] + YDR148C_folding [mitochondrion] + YIL125W_folding [mitochondrion] => r_0831_complex [cytoplasm] | several | - | - | -
r_0832_complex_formation | YFL018C_folding [mitochondrion] + YDR148C_folding [mitochondrion] + YIL125W_folding [mitochondrion] => r_0832_complex [cytoplasm] | several | - | - | -
r_0961_complex_formation | 12 YFL018C_folding [mitochondrion] + 24 YBR221C_folding [mitochondrion] + 24 YER178W_folding [mitochondrion] + 12 YGR193C_folding [mitochondrion] + 60 YNL071W_folding [mitochondrion] => r_0961_complex [cytoplasm] | several | - | - | -
r_1030_complex_formation | YFL018C_folding [mitochondrion] + YAL044C_folding [mitochondrion] + YDR019C_folding [mitochondrion] + YMR189W_folding [mitochondrion] => r_1030_complex [cytoplasm] | several | - | - | -
Importing YFL030W into m | YFL030W_peptide [cytoplasm] => YFL030W_peptide [mitochondrion] | several | - | - | -
export YFL030W subunit from m | YFL030W_subunit [mitochondrion] => YFL030W_subunit [cytoplasm] | several | - | - | -
YFL054C_Post_translation_PSTA_sec_BIP_NEFS_complex | 16 H2O [cytoplasm] + 16 ATP [cytoplasm] + YFL054C_translocate_3 [cytoplasm] => 16 H+ [cytoplasm] + 16 phosphate [cytoplasm] + 16 ADP [cytoplasm] + YFL054C [endoplasmic reticulum] | several | - | - | -
YFL054C_Survaliancecplx formation of misfoled protein_Yos9p_Hrd1p_Hrd3p | 8 Ubiquitin_for_Transfer [cytoplasm] + YFL054C_misf_G5 [endoplasmic reticulum] => 8 Ubiquitin [cytoplasm] + YFL054C_misf_G6 [cytoplasm] | several | - | - | -
YFL054C_COPII_common_ERGLA_Sec12p_Sar1p_Sec23p_Sec24p_Erv29p COPII formation | YFL054C_COP_coated [endoplasmic reticulum] => YFL054C_COP_coated [cytoplasm] | several | - | - | -
YFL054C_COPII_common_ERGLA_Ypt1p_Uso1p_bug1p_Bet3p_Bet5p_Trs20p_Trs23p_Trs31p_Trs33p COPII fusion | H2O [cytoplasm] + GTP [cytoplasm] + YFL054C_COP_coated [cytoplasm] => H+ [cytoplasm] + phosphate [cytoplasm] + GDP [cytoplasm] + YFL054C [Golgi] | several | - | - | -
YFL054C mature LDSV Arf1p Sec3p Sec5p Sec6p Sec8p Sec10p Sec15p Exo70p Exo84p Sec4p Chc1p Clc1p | H2O [cytoplasm] + GTP [cytoplasm] + YFL054C_mature [Golgi] => H+ [cytoplasm] + phosphate [cytoplasm] + GDP [cytoplasm] + YFL054C_folding [cell envelope] | several | - | - | -
r_1172_1_complex_formation | YFL054C_folding [cell envelope] => r_1172_1_complex [cytoplasm] | several | - | - | -
YFL055W_Post_translation_PSTA_sec_BIP_NEFS_complex | 14 H2O [cytoplasm] + 14 ATP [cytoplasm] + YFL055W_translocate_3 [cytoplasm] => 14 H+ [cytoplasm] + 14 phosphate [cytoplasm] + 14 ADP [cytoplasm] + YFL055W [endoplasmic reticulum] | several | - | - | -
YFL055W_Survaliancecplx formation of misfoled protein_Yos9p_Hrd1p_Hrd3p | 8 Ubiquitin_for_Transfer [cytoplasm] + YFL055W_misf_G5 [endoplasmic reticulum] => 8 Ubiquitin [cytoplasm] + YFL055W_misf_G6 [cytoplasm] | several | - | - | -
YFL055W_COPII_common_ERGLA_Sec12p_Sar1p_Sec23p_Sec24p_Erv29p COPII formation | YFL055W_COP_coated [endoplasmic reticulum] => YFL055W_COP_coated [cytoplasm] | several | - | - | -
YFL055W_COPII_common_ERGLA_Ypt1p_Uso1p_bug1p_Bet3p_Bet5p_Trs20p_Trs23p_Trs31p_Trs33p COPII fusion | H2O [cytoplasm] + GTP [cytoplasm] + YFL055W_COP_coated [cytoplasm] => H+ [cytoplasm] + phosphate [cytoplasm] + GDP [cytoplasm] + YFL055W [Golgi] | several | - | - | -
YFL055W mature LDSV Arf1p Sec3p Sec5p Sec6p Sec8p Sec10p Sec15p Exo70p Exo84p Sec4p Chc1p Clc1p | H2O [cytoplasm] + GTP [cytoplasm] + YFL055W_mature [Golgi] => H+ [cytoplasm] + phosphate [cytoplasm] + GDP [cytoplasm] + YFL055W_folding [cell envelope] | several | - | - | -
r_1190_1_fwd_complex_formation | YFL055W_folding [cell envelope] => r_1190_1_fwd_complex [cytoplasm] | several | - | - | -
r_1190_1_rvs_complex_formation | YFL055W_folding [cell envelope] => r_1190_1_rvs_complex [cytoplasm] | several | - | - | -
r_1196_2_fwd_complex_formation | YFL055W_folding [cell envelope] => r_1196_2_fwd_complex [cytoplasm] | several | - | - | -
r_1196_2_rvs_complex_formation | YFL055W_folding [cell envelope] => r_1196_2_rvs_complex [cytoplasm] | several | - | - | -
r_1217_3_fwd_complex_formation | YFL055W_folding [cell envelope] => r_1217_3_fwd_complex [cytoplasm] | several | - | - | -
r_1217_3_rvs_complex_formation | YFL055W_folding [cell envelope] => r_1217_3_rvs_complex [cytoplasm] | several | - | - | -
YFR019W_Post_translation_PSTA_sec_BIP_NEFS_complex | 57 H2O [cytoplasm] + 57 ATP [cytoplasm] + YFR019W_translocate_3 [cytoplasm] => 57 H+ [cytoplasm] + 57 phosphate [cytoplasm] + 57 ADP [cytoplasm] + YFR019W [endoplasmic reticulum] | several | - | - | -
YFR019W_Survaliancecplx formation of misfoled protein_Yos9p_Hrd1p_Hrd3p | 8 Ubiquitin_for_Transfer [cytoplasm] + YFR019W_misf_G5 [endoplasmic reticulum] => 8 Ubiquitin [cytoplasm] + YFR019W_misf_G6 [cytoplasm] | several | - | - | -
YFR019W_COPII_common_ERGLA_Sec12p_Sar1p_Sec23p_Sec24p_Erv29p COPII formation | YFR019W_COP_coated [endoplasmic reticulum] => YFR019W_COP_coated [cytoplasm] | several | - | - | -
YFR019W_COPII_common_ERGLA_Ypt1p_Uso1p_bug1p_Bet3p_Bet5p_Trs20p_Trs23p_Trs31p_Trs33p COPII fusion | H2O [cytoplasm] + GTP [cytoplasm] + YFR019W_COP_coated [cytoplasm] => H+ [cytoplasm] + phosphate [cytoplasm] + GDP [cytoplasm] + YFR019W [Golgi] | several | - | - | -
YFR019W_mature_Direct vacuol transit pathway_Apl6p_Aps3p_Apm3p_Apl5p_Vam3p_Clc1p_Chc1p_Arf1p_Swa2p_Vps1p | 4 H2O [cytoplasm] + 4 GTP [cytoplasm] + YFR019W_mature [Golgi] => 4 H+ [cytoplasm] + 4 phosphate [cytoplasm] + 4 GDP [cytoplasm] + YFR019W_folding [vacuolar membrane] | several | - | - | -
r_2876_complex_formation | YFR019W_folding [vacuolar membrane] => r_2876_complex [cytoplasm] | several | - | - | -
r_2877_complex_formation | YFR019W_folding [vacuolar membrane] => r_2877_complex [cytoplasm] | several | - | - | -
r_2878_complex_formation | YFR019W_folding [vacuolar membrane] => r_2878_complex [cytoplasm] | several | - | - | -
r_2879_complex_formation | YFR019W_folding [vacuolar membrane] => r_2879_complex [cytoplasm] | several | - | - | -
r_2880_complex_formation | YFR019W_folding [vacuolar membrane] => r_2880_complex [cytoplasm] | several | - | - | -
r_2881_complex_formation | YFR019W_folding [vacuolar membrane] => r_2881_complex [cytoplasm] | several | - | - | -
r_2882_complex_formation | YFR019W_folding [vacuolar membrane] => r_2882_complex [cytoplasm] | several | - | - | -
r_2883_complex_formation | YFR019W_folding [vacuolar membrane] => r_2883_complex [cytoplasm] | several | - | - | -
Importing YFR033C into m | YFR033C_peptide [cytoplasm] => YFR033C_peptide [mitochondrion] | several | - | - | -
export YFR033C subunit from m | YFR033C_subunit [mitochondrion] => YFR033C_subunit [cytoplasm] | several | - | - | -
YGL001C_Post_translation_PSTA_sec_BIP_NEFS_complex | 9 H2O [cytoplasm] + 9 ATP [cytoplasm] + YGL001C_translocate_3 [cytoplasm] => 9 H+ [cytoplasm] + 9 phosphate [cytoplasm] + 9 ADP [cytoplasm] + YGL001C [endoplasmic reticulum] | several | - | - | -
YGL001C_Survaliancecplx formation of misfoled protein_Yos9p_Hrd1p_Hrd3p | 8 Ubiquitin_for_Transfer [cytoplasm] + YGL001C_misf_G5 [endoplasmic reticulum] => 8 Ubiquitin [cytoplasm] + YGL001C_misf_G6 [cytoplasm] | several | - | - | -
YGL001C_COPII_common_ERGLA_Sec12p_Sar1p_Sec23p_Sec24p_Erv29p COPII formation | YGL001C_COP_coated [endoplasmic reticulum] => YGL001C_COP_coated [cytoplasm] | several | - | - | -
YGL001C_COPII_common_ERGLA_Ypt1p_Uso1p_bug1p_Bet3p_Bet5p_Trs20p_Trs23p_Trs31p_Trs33p COPII fusion | H2O [cytoplasm] + GTP [cytoplasm] + YGL001C_COP_coated [cytoplasm] => H+ [cytoplasm] + phosphate [cytoplasm] + GDP [cytoplasm] + YGL001C [Golgi] | several | - | - | -
YGL001C mature GLER COPI formation Arf1p Gea1p Gea2p Rer1p Erd2p Cop1p Sec26p Sec27p Sec21p Ret2p Sec28p Ret3p | 2 H2O [cytoplasm] + 2 GTP [cytoplasm] + YGL001C_mature [Golgi] => 2 H+ [cytoplasm] + 2 phosphate [cytoplasm] + 2 GDP [cytoplasm] + YGL001C_mature_COPI_G1 [cytoplasm] | several | - | - | -
YGL001C mature GLER COPI uncoating and fission Rer1p Ret2p Cop1p Sec27p Sec21p Bet1p | YGL001C_mature_COPI_G1 [cytoplasm] => YGL001C_mature [endoplasmic reticulum] | several | - | - | -
YGL001C_mature_GLER3_final demand | YGL001C_mature [endoplasmic reticulum] => YGL001C_folding [endoplasmic reticulum membrane] | several | - | - | -
r_0234_complex_formation | YGL001C_folding [endoplasmic reticulum membrane] => r_0234_complex [cytoplasm] | several | - | - | -
r_0235_complex_formation | YGL001C_folding [endoplasmic reticulum membrane] => r_0235_complex [cytoplasm] | several | - | - | -
YGL006W_Post_translation_PSTA_sec_BIP_NEFS_complex | 29 H2O [cytoplasm] + 29 ATP [cytoplasm] + YGL006W_translocate_3 [cytoplasm] => 29 H+ [cytoplasm] + 29 phosphate [cytoplasm] + 29 ADP [cytoplasm] + YGL006W [endoplasmic reticulum] | several | - | - | -
YGL006W_Survaliancecplx formation of misfoled protein_Yos9p_Hrd1p_Hrd3p | 8 Ubiquitin_for_Transfer [cytoplasm] + YGL006W_misf_G5 [endoplasmic reticulum] => 8 Ubiquitin [cytoplasm] + YGL006W_misf_G6 [cytoplasm] | several | - | - | -
YGL006W_COPII_common_ERGLA_Sec12p_Sar1p_Sec23p_Sec24p_Erv29p COPII formation | YGL006W_COP_coated [endoplasmic reticulum] => YGL006W_COP_coated [cytoplasm] | several | - | - | -
YGL006W_COPII_common_ERGLA_Ypt1p_Uso1p_bug1p_Bet3p_Bet5p_Trs20p_Trs23p_Trs31p_Trs33p COPII fusion | H2O [cytoplasm] + GTP [cytoplasm] + YGL006W_COP_coated [cytoplasm] => H+ [cytoplasm] + phosphate [cytoplasm] + GDP [cytoplasm] + YGL006W [Golgi] | several | - | - | -
YGL006W_mature_Direct vacuol transit pathway_Apl6p_Aps3p_Apm3p_Apl5p_Vam3p_Clc1p_Chc1p_Arf1p_Swa2p_Vps1p | 4 H2O [cytoplasm] + 4 GTP [cytoplasm] + YGL006W_mature [Golgi] => 4 H+ [cytoplasm] + 4 phosphate [cytoplasm] + 4 GDP [cytoplasm] + YGL006W_folding [vacuolar membrane] | several | - | - | -
r_4237_complex_formation | YGL006W_folding [vacuolar membrane] => r_4237_complex [cytoplasm] | several | - | - | -
YGL008C_Post_translation_PSTA_sec_BIP_NEFS_complex | 23 H2O [cytoplasm] + 23 ATP [cytoplasm] + YGL008C_translocate_3 [cytoplasm] => 23 H+ [cytoplasm] + 23 phosphate [cytoplasm] + 23 ADP [cytoplasm] + YGL008C [endoplasmic reticulum] | several | - | - | -
YGL008C_Survaliancecplx formation of misfoled protein_Yos9p_Hrd1p_Hrd3p | 8 Ubiquitin_for_Transfer [cytoplasm] + YGL008C_misf_G5 [endoplasmic reticulum] => 8 Ubiquitin [cytoplasm] + YGL008C_misf_G6 [cytoplasm] | several | - | - | -
YGL008C_COPII_common_ERGLA_Sec12p_Sar1p_Sec23p_Sec24p_Erv29p COPII formation | YGL008C_COP_coated [endoplasmic reticulum] => YGL008C_COP_coated [cytoplasm] | several | - | - | -
YGL008C_COPII_common_ERGLA_Ypt1p_Uso1p_bug1p_Bet3p_Bet5p_Trs20p_Trs23p_Trs31p_Trs33p COPII fusion | H2O [cytoplasm] + GTP [cytoplasm] + YGL008C_COP_coated [cytoplasm] => H+ [cytoplasm] + phosphate [cytoplasm] + GDP [cytoplasm] + YGL008C [Golgi] | several | - | - | -
YGL008C mature LDSV Arf1p Sec3p Sec5p Sec6p Sec8p Sec10p Sec15p Exo70p Exo84p Sec4p Chc1p Clc1p | H2O [cytoplasm] + GTP [cytoplasm] + YGL008C_mature [Golgi] => H+ [cytoplasm] + phosphate [cytoplasm] + GDP [cytoplasm] + YGL008C_folding [cell envelope] | several | - | - | -
YGL012W_Post_translation_PSTA_sec_BIP_NEFS_complex | 12 H2O [cytoplasm] + 12 ATP [cytoplasm] + YGL012W_translocate_3 [cytoplasm] => 12 H+ [cytoplasm] + 12 phosphate [cytoplasm] + 12 ADP [cytoplasm] + YGL012W [endoplasmic reticulum] | several | - | - | -
YGL012W_ERADM_sec_Sbh1p_Sss1p_Ssh1p_Cdc48p_Ubx2p_Ufd1p_Npl4p_complex | 8 Ubiquitin_for_Transfer [cytoplasm] + YGL012W_misf_G5 [endoplasmic reticulum] => 8 Ubiquitin [cytoplasm] + YGL012W_misf_G6 [cytoplasm] | several | - | - | -
YGL012W_COPII_common_ERGLA_Sec12p_Sar1p_Sec23p_Sec24p_Erv29p COPII formation | YGL012W_COP_coated [endoplasmic reticulum] => YGL012W_COP_coated [cytoplasm] | several | - | - | -
YGL012W_COPII_common_ERGLA_Ypt1p_Uso1p_bug1p_Bet3p_Bet5p_Trs20p_Trs23p_Trs31p_Trs33p COPII fusion | H2O [cytoplasm] + GTP [cytoplasm] + YGL012W_COP_coated [cytoplasm] => H+ [cytoplasm] + phosphate [cytoplasm] + GDP [cytoplasm] + YGL012W [Golgi] | several | - | - | -
YGL012W mature GLER COPI formation Arf1p Gea1p Gea2p Rer1p Erd2p Cop1p Sec26p Sec27p Sec21p Ret2p Sec28p Ret3p | 2 H2O [cytoplasm] + 2 GTP [cytoplasm] + YGL012W_mature [Golgi] => 2 H+ [cytoplasm] + 2 phosphate [cytoplasm] + 2 GDP [cytoplasm] + YGL012W_mature_COPI_G1 [cytoplasm] | several | - | - | -
YGL012W mature GLER COPI uncoating and fission Rer1p Ret2p Cop1p Sec27p Sec21p Bet1p | YGL012W_mature_COPI_G1 [cytoplasm] => YGL012W_mature [endoplasmic reticulum] | several | - | - | -
YGL022W Signal peptidase | H2O [cytoplasm] + YGL022W_translocate_3 [cytoplasm] => YGL022W [endoplasmic reticulum] + YGL022W_sp [endoplasmic reticulum] | several | - | - | -
YGL022W_export sp to cytosol | YGL022W_sp [endoplasmic reticulum] => YGL022W_sp [cytoplasm] | several | - | - | -
YGL022W M9 ERADM sec Sbh1p Sss1p Ssh1p Cdc48p Ubx2p Ufd1p Npl4p complex | 8 Ubiquitin_for_Transfer [cytoplasm] + YGL022W_M9_misf_G5 [endoplasmic reticulum] => 8 Ubiquitin [cytoplasm] + YGL022W_M9_misf_G6 [cytoplasm] | several | - | - | -
YGL022W M9 ERAD sec Dsk2p Rad23p Png1p Uba1p complex | YGL022W_M9_misf_G6 [cytoplasm] => 6 N-acetyl-alpha-D-glucosamine 1-phosphate [cytoplasm] + 21 D-mannose [endoplasmic reticulum] + YGL022W_misfolding [cytoplasm] | several | - | - | -
YGL022W_M8_COPII_common_ERGLA_Sec12p_Sar1p_Sec23p_Sec24p_Erv29p COPII formation | YGL022W_M8_COP_coated [endoplasmic reticulum] => YGL022W_M8_COP_coated [cytoplasm] | several | - | - | -
YGL022W_M8_COPII_common_ERGLA_Ypt1p_Uso1p_bug1p_Bet3p_Bet5p_Trs20p_Trs23p_Trs31p_Trs33p COPII fusion | H2O [cytoplasm] + GTP [cytoplasm] + YGL022W_M8_COP_coated [cytoplasm] => H+ [cytoplasm] + phosphate [cytoplasm] + GDP [cytoplasm] + YGL022W_M8 [Golgi] | several | - | - | -
YGL022W M8 GNG M3GNA4G2S2 mature GLER COPI formation Arf1p Gea1p Gea2p Rer1p Erd2p Cop1p Sec26p Sec27p Sec21p Ret2p Sec28p Ret3p | 2 H2O [cytoplasm] + 2 GTP [cytoplasm] + YGL022W_M8_GNG_M3GNA4G2S2_mature [Golgi] => 2 H+ [cytoplasm] + 2 phosphate [cytoplasm] + 2 GDP [cytoplasm] + YGL022W_M8_GNG_M3GNA4G2S2_mature_COPI_G1 [cytoplasm] | several | - | - | -
YGL022W M8 GNG M3GNA4G2S2 mature GLER COPI uncoating and fission Rer1p Ret2p Cop1p Sec27p Sec21p Bet1p | YGL022W_M8_GNG_M3GNA4G2S2_mature_COPI_G1 [cytoplasm] => YGL022W_mature [endoplasmic reticulum] | several | - | - | -
Importing YGL026C into n | YGL026C_peptide [cytoplasm] => YGL026C_peptide [nucleus] | several | - | - | -
export YGL026C subunit from n | YGL026C_subunit [nucleus] => YGL026C_subunit [cytoplasm] | several | - | - | -
YGL027C Signal peptidase | H2O [cytoplasm] + YGL027C_translocate_3 [cytoplasm] => YGL027C [endoplasmic reticulum] + YGL027C_sp [endoplasmic reticulum] | several | - | - | -
YGL027C_export sp to cytosol | YGL027C_sp [endoplasmic reticulum] => YGL027C_sp [cytoplasm] | several | - | - | -
YGL027C M9 ERADM sec Sbh1p Sss1p Ssh1p Cdc48p Ubx2p Ufd1p Npl4p complex | 8 Ubiquitin_for_Transfer [cytoplasm] + YGL027C_M9_misf_G5 [endoplasmic reticulum] => 8 Ubiquitin [cytoplasm] + YGL027C_M9_misf_G6 [cytoplasm] | several | - | - | -
YGL027C M9 ERAD sec Dsk2p Rad23p Png1p Uba1p complex | YGL027C_M9_misf_G6 [cytoplasm] => 8 N-acetyl-alpha-D-glucosamine 1-phosphate [cytoplasm] + 28 D-mannose [endoplasmic reticulum] + YGL027C_misfolding [cytoplasm] | several | - | - | -
YGL027C_M8_COPII_common_ERGLA_Sec12p_Sar1p_Sec23p_Sec24p_Erv29p COPII formation | YGL027C_M8_COP_coated [endoplasmic reticulum] => YGL027C_M8_COP_coated [cytoplasm] | several | - | - | -
YGL027C_M8_COPII_common_ERGLA_Ypt1p_Uso1p_bug1p_Bet3p_Bet5p_Trs20p_Trs23p_Trs31p_Trs33p COPII fusion | H2O [cytoplasm] + GTP [cytoplasm] + YGL027C_M8_COP_coated [cytoplasm] => H+ [cytoplasm] + phosphate [cytoplasm] + GDP [cytoplasm] + YGL027C_M8 [Golgi] | several | - | - | -
YGL027C M8 GNG M3GNA4G2S2 mature GLER COPI formation Arf1p Gea1p Gea2p Rer1p Erd2p Cop1p Sec26p Sec27p Sec21p Ret2p Sec28p Ret3p | 2 H2O [cytoplasm] + 2 GTP [cytoplasm] + YGL027C_M8_GNG_M3GNA4G2S2_mature [Golgi] => 2 H+ [cytoplasm] + 2 phosphate [cytoplasm] + 2 GDP [cytoplasm] + YGL027C_M8_GNG_M3GNA4G2S2_mature_COPI_G1 [cytoplasm] | several | - | - | -
YGL027C M8 GNG M3GNA4G2S2 mature GLER COPI uncoating and fission Rer1p Ret2p Cop1p Sec27p Sec21p Bet1p | YGL027C_M8_GNG_M3GNA4G2S2_mature_COPI_G1 [cytoplasm] => YGL027C_mature [endoplasmic reticulum] | several | - | - | -
YGL027C_M8_GNG_M3GNA4G2S2_mature_GLER3_final demand | YGL027C_mature [endoplasmic reticulum] => YGL027C_folding [endoplasmic reticulum membrane] | several | - | - | -
r_4241_fwd_complex_formation | YGL027C_folding [endoplasmic reticulum membrane] => r_4241_fwd_complex [cytoplasm] | several | - | - | -

Subsystem: Transport